One subsystem of AGORA2 Eubacterium rectale ERR1022482, a genome-scale metabolic model of Eubacterium rectale ERR1022482, version 2.01: 21 reactions and 12 genes.

reaction | equation | compartment | EC | gene rule | PMID
Alpha-Amylase, Extracellular (Strch1 -> Strch2) | 8 Water + starch, structure 1 (1,6-{7[1,4-Glc], 4[1,4-Glc]}) -> 8 D-glucose + starch, structure 2 (1,6-{2[1,4-Glc], [1,4-Glc]}) | extracellular space | - | - | -
Oligo-1, 6-Glucosidase (Strch2 ->Strch3), Extracellular | Water + starch, structure 2 (1,6-{2[1,4-Glc], [1,4-Glc]}) -> D-glucose + Maltose | extracellular space | - | - | -
Amylopectin hydrolysis | Amylopectin, 900 repeat units + 299 Water -> 300 maltotriose | extracellular space | - | - | -
amylose hydrolysis by alpha-1,4-amylase | amylose (n=300 repeat units, alpha-1,4-glc) + 199 Water -> 100 D-glucose + 100 Maltose | extracellular space | 3.2.1.1 | - | -
1,4-beta-D-Glucan glucohydrolase | cellobiose + Water -> 2 D-glucose | cytosol | 3.2.1.21 | ERR1022482.contigs.RAST.CDS.1890 or ERR1022482.contigs.RAST.CDS.3482 | -
beta-glucosidase (methyl-alpha-D-glucoside) | Water + alpha-Methyl-D-glucoside <-> D-glucose + methanol | cytosol | 3.2.1.21 | ERR1022482.contigs.RAST.CDS.1890 or ERR1022482.contigs.RAST.CDS.3482 | -
beta-glucosidase | Water + beta-Methylglucoside <-> D-glucose + methanol | cytosol | 3.2.1.21 | ERR1022482.contigs.RAST.CDS.3482 or ERR1022482.contigs.RAST.CDS.1890 | -
beta-fructofuranosidase | Water + Sucrose 6-phosphate -> D-Fructose + D-Glucose 6-phosphate | cytosol | 3.2.1.26 | ERR1022482.contigs.RAST.CDS.3023 | -
glycogen synthase (ADPGlc) | ADP alpha-D-glucoside(2-) -> ADP + Glycogen + proton | cytosol | 2.4.1.21 | ERR1022482.contigs.RAST.CDS.2076 or ERR1022482.contigs.RAST.CDS.2168 | -
glycogen phosphorylase | Glycogen + hydrogenphosphate -> D-Glucose 1-phosphate | cytosol | - | ERR1022482.contigs.RAST.CDS.1528 or ERR1022482.contigs.RAST.CDS.1153 | -
Maltodextrin phosphorylase (maltopentaose) | maltopentaose + hydrogenphosphate <-> D-Glucose 1-phosphate + Maltotetraose | cytosol | 2.4.1.1 | ERR1022482.contigs.RAST.CDS.1528 | -
Maltodextrin phosphorylase (maltohexaose) | Maltohexaose + hydrogenphosphate <-> D-Glucose 1-phosphate + maltopentaose | cytosol | 2.4.1.1 | ERR1022482.contigs.RAST.CDS.1528 | -
Maltodextrin phosphorylase (maltoheptaose) | maltoheptaose + hydrogenphosphate <-> D-Glucose 1-phosphate + Maltohexaose | cytosol | 2.4.1.1 | ERR1022482.contigs.RAST.CDS.1528 | -
Amylomaltase (maltohexaose) | Maltose + Maltohexaose -> D-glucose + maltoheptaose | cytosol | 2.4.1.25 | ERR1022482.contigs.RAST.CDS.2674 or ERR1022482.contigs.RAST.CDS.3129 | -
Amylomaltase (maltopentaose) | Maltose + maltopentaose -> D-glucose + Maltohexaose | cytosol | 2.4.1.25 | ERR1022482.contigs.RAST.CDS.3129 or ERR1022482.contigs.RAST.CDS.2674 | -
Amylomaltase (maltotetraose) | Maltose + Maltotetraose -> D-glucose + maltopentaose | cytosol | 2.4.1.25 | ERR1022482.contigs.RAST.CDS.3129 or ERR1022482.contigs.RAST.CDS.2674 | -
maltose-6-phosphate hydrolase | Water + Maltose 6-phosphate -> D-Glucose 6-phosphate + D-glucose | cytosol | 3.2.1.122 | - | -
Maltodextrin Glucosidase (Maltotriose) | Water + maltotriose -> D-glucose + Maltose | cytosol | 3.2.1.20 | - | -
Amylomaltase (maltotriose) | Maltose + maltotriose -> D-glucose + Maltotetraose | cytosol | 2.4.1.25 | ERR1022482.contigs.RAST.CDS.2674 or ERR1022482.contigs.RAST.CDS.3129 | -
Alpha-Glucosidase | Water + Maltose -> 2 D-glucose | cytosol | 3.2.1.20 | ERR1022482.contigs.RAST.CDS.3098 or ERR1022482.contigs.RAST.CDS.3097 | -
trehalose-6-phosphate hydrolase | Water + alpha,alpha-Trehalose 6-phosphate -> D-Glucose 6-phosphate + D-glucose | cytosol | 3.2.1.93 | ERR1022482.contigs.RAST.CDS.919 | -

Genes: ERR1022482.contigs.RAST.CDS.2674, ERR1022482.contigs.RAST.CDS.3129, ERR1022482.contigs.RAST.CDS.1890, ERR1022482.contigs.RAST.CDS.3482, ERR1022482.contigs.RAST.CDS.3023, ERR1022482.contigs.RAST.CDS.1528, ERR1022482.contigs.RAST.CDS.1153, ERR1022482.contigs.RAST.CDS.2076, ERR1022482.contigs.RAST.CDS.2168, ERR1022482.contigs.RAST.CDS.3098, ERR1022482.contigs.RAST.CDS.3097, ERR1022482.contigs.RAST.CDS.919

Subsystem: Starch and sucrose metabolism